One subsystem of AGORA2 Staphylococcus aureus M1257, a genome-scale metabolic model of Staphylococcus aureus M1257, version 2.01: 5 reactions and 4 genes.

1. Propanoate:CoA ligase (AMP-forming) irreversible
   ATP + H+ + Propionate -> Propinol adenylate + Diphosphate  (cytosol)
   Genes: U7I_RS12115

2. Propinol Adenylate:Coa Ligase (AMP-Forming) Ec:6.2.1.17 Ec:6.2.1.1
   Propinol adenylate + CoA <-> AMP + H+ + Propanoyl-CoA  (cytosol)
   Genes: U7I_RS12115

3. ATP:(R)-Glycerate 3-Phosphotransferase Ec:2.7.1.31
   ATP + D-glycerate -> 3-Phospho-D-glycerate + ADP + H+  (cytosol)
   Genes: U7I_RS07325 or U7I_RS15635

4. Isocitrate:NADP+ Oxidoreductase (Decarboxylating) Ec:1.1.1.42
   Isocitrate + NADP+ <-> oxalatosuccinate(3-) + H+ + NADPH  (cytosol)
   Genes: U7I_RS11890

5. Oxalosuccinate:NADP+ Oxidoreductase (Decarboxylating) Ec:1.1.1.42
   oxalatosuccinate(3-) + H+ -> 2-Oxoglutarate + CO2  (cytosol)
   Genes: U7I_RS11890

Subsystem: Unassigned